One subsystem of Path2Models BMID000000140456, a genome-scale metabolic model of Streptococcus pneumoniae (strain JJA): 3 reactions and 3 genes.
The model assigns no subsystems; reactions are grouped by the KEGG pathway of their KEGG reaction, so a group may be only a fragment of its pathway. Arrows are two-way because the pipeline did not curate directions.

reaction | equation | compartment | EC | gene rule | PMID
L-Valine:2-oxoglutarate aminotransferase | 3-methyl-2-oxobutanoate + L-glutamate <=> L-valine zwitterion + 2-oxoglutarate | intracellular | 2.6.1.42, 2.6.1.6 | SPJ_0793 or SPJ_1987 or MetaCyc_GI12_777_MONOMER | -
L-Isoleucine:2-oxoglutarate aminotransferase | 2-oxoglutarate + L-isoleucine zwitterion <=> (S)-3-methyl-2-oxovalerate + L-glutamate | intracellular | 2.6.1.42, 2.6.1.67 | SPJ_0793 or MetaCyc_GI12_777_MONOMER | -
L-Leucine:2-oxoglutarate aminotransferase | 4-methyl-2-oxopentanoate + L-glutamate <=> L-leucine zwitterion + 2-oxoglutarate | intracellular | 2.6.1.42, 2.6.1.6, 2.6.1.67 | SPJ_0793 or MetaCyc_GI12_777_MONOMER | -

Subsystem: Glucosinolate biosynthesis